A KEGG organism pathway
Organism: Saccharolobus islandicus L.S.2.15 (Prokaryotes > Archaea > Thermoproteota > Saccharolobus)
The steps and any description are KEGG's general ones. This genome's genes are matched to them by orthology.

Reaction sequence 1:
1) L-Glutamine => Carbamoyl phosphate. 2 ATP + L-Glutamine + HCO3- + H2O <=> 2 ADP + Orthophosphate + L-Glutamate + Carbamoyl phosphate (R00575, EC 6.3.5.5). Catalysed by carbamoyl-phosphate synthase large subunit: LS215_1601; carbamoyl-phosphate synthase small subunit: LS215_1602.
2) Carbamoyl phosphate => N-Carbamoyl-L-aspartate. Carbamoyl phosphate + L-Aspartate <=> Orthophosphate + N-Carbamoyl-L-aspartate (R01397, EC 2.1.3.2). Catalysed by aspartate carbamoyltransferase catalytic subunit: LS215_1626; aspartate carbamoyltransferase regulatory subunit: LS215_1627.
3) N-Carbamoyl-L-aspartate => (S)-Dihydroorotate. (S)-Dihydroorotate + H2O <=> N-Carbamoyl-L-aspartate (R01993, EC 3.5.2.3). Catalysed by dihydroorotase: LS215_1629.
4) (S)-Dihydroorotate => Orotate. (S)-Dihydroorotate + Fumarate <=> Orotate + Succinate (R01867, EC 1.3.98.1). Catalysed by dihydroorotate dehydrogenase (fumarate): LS215_1630.
5) Orotate + 5-Phospho-alpha-D-ribose 1-diphosphate => Orotidine 5'-phosphate. Orotidine 5'-phosphate + Diphosphate <=> Orotate + 5-Phospho-alpha-D-ribose 1-diphosphate (R01870, EC 2.4.2.10). Catalysed by orotate phosphoribosyltransferase: LS215_1625.
6) Orotidine 5'-phosphate => UMP. Orotidine 5'-phosphate <=> UMP + CO2 (R00965, EC 4.1.1.23). Catalysed by orotidine-5'-phosphate decarboxylase: LS215_1624.

Reaction sequence 2:
1) UMP <=> UDP. ATP + UMP <=> ADP + UDP (R00158, EC 2.7.4.22). Catalysed by uridylate kinase: LS215_1334.
2) UDP <=> UTP. ATP + UDP <=> ADP + UTP (R00156, EC 2.7.4.6). Catalysed by nucleoside-diphosphate kinase: LS215_2017.
3) UTP => CTP. ATP + UTP + Ammonia <=> ADP + Orthophosphate + CTP (R00571, EC 6.3.4.2). Catalysed by CTP synthase: LS215_2095. Alternatively: ATP + UTP + L-Glutamine + H2O <=> ADP + Orthophosphate + CTP + L-Glutamate (R00573, EC 6.3.4.2). Catalysed by CTP synthase: LS215_2095.
4) CTP <=> CDP. ATP + CDP <=> ADP + CTP (R00570, EC 2.7.4.6). Catalysed by nucleoside-diphosphate kinase: LS215_2017.

Reaction sequence 3:
1) GTP => (8S)-3',8-Cyclo-7,8-dihydroguanosine 5'-triphosphate. GTP + S-Adenosyl-L-methionine + Reduced acceptor <=> (8S)-3',8-Cyclo-7,8-dihydroguanosine 5'-triphosphate + 5'-Deoxyadenosine + L-Methionine + Acceptor (R09394, EC 4.1.99.22). Catalysed by GTP 3',8-cyclase: LS215_1881.
2) (8S)-3',8-Cyclo-7,8-dihydroguanosine 5'-triphosphate => Precursor Z. (8S)-3',8-Cyclo-7,8-dihydroguanosine 5'-triphosphate + H2O <=> Precursor Z + Diphosphate (R11372, EC 4.6.1.17). Catalysed by cyclic pyranopterin monophosphate synthase: LS215_1468.
3) Precursor Z => Molybdopterin. Precursor Z + 2 Thiocarboxy-[sulfur-carrier protein] <=> Molybdopterin + 2 Sulfur-carrier protein (R09395, EC 2.8.1.12). Catalysed by MoaE-MoaD fusion protein: LS215_0217.
4) Molybdopterin => Adenylated molybdopterin. ATP + Molybdopterin <=> Diphosphate + Adenylated molybdopterin (R09726, EC 2.7.7.75). Catalysed by molybdopterin adenylyltransferase: LS215_2259.
5) Adenylated molybdopterin => Molybdoenzyme molybdenum cofactor. Adenylated molybdopterin + Molybdate <=> Molybdoenzyme molybdenum cofactor + AMP + H2O (R09735, EC 2.10.1.1). Catalysed by molybdopterin molybdotransferase: LS215_1570.

Reaction sequence 4 (genes listed for only part of it):
1) Glycine + NAD+ => ADP-5-ethyl-4-methylthiazole-2-carboxylate. NAD+ + Glycine + Hydrogen sulfide <=> Nicotinamide + ADP-5-ethyl-4-methylthiazole-2-carboxylate + 3 H2O (R12026, EC 2.4.2.59). Catalysed by sulfide-dependent adenosine diphosphate thiazole synthase: LS215_1798.
2) ADP-5-ethyl-4-methylthiazole-2-carboxylate => 2-(2-Carboxy-4-methylthiazol-5-yl)ethyl phosphate. Reaction R10711. No gene is listed for this step.
3) New starting compound: Aminoimidazole ribotide => 4-Amino-2-methyl-5-(phosphooxymethyl)pyrimidine. Aminoimidazole ribotide + S-Adenosyl-L-methionine <=> 4-Amino-2-methyl-5-(phosphooxymethyl)pyrimidine + 5'-Deoxyadenosine + L-Methionine + Formate + CO (R03472, EC 4.1.99.17). Catalysed by phosphomethylpyrimidine synthase: LS215_0666.
4) 4-Amino-2-methyl-5-(phosphooxymethyl)pyrimidine => 4-Amino-5-hydroxymethyl-2-methylpyrimidine diphosphate. ATP + 4-Amino-2-methyl-5-(phosphooxymethyl)pyrimidine <=> ADP + 4-Amino-5-hydroxymethyl-2-methylpyrimidine diphosphate (R04509, EC 2.7.4.7). Catalysed by hydroxymethylpyrimidine kinase / phosphomethylpyrimidine kinase / thiamine-phosphate diphosphorylase: LS215_0216.
5) 4-Amino-5-hydroxymethyl-2-methylpyrimidine diphosphate + 2-(2-Carboxy-4-methylthiazol-5-yl)ethyl phosphate => Thiamin monophosphate. 4-Amino-5-hydroxymethyl-2-methylpyrimidine diphosphate + 2-(2-Carboxy-4-methylthiazol-5-yl)ethyl phosphate <=> Thiamin monophosphate + Diphosphate + CO2 (R10712, EC 2.5.1.3). Catalysed by hydroxymethylpyrimidine kinase / phosphomethylpyrimidine kinase / thiamine-phosphate diphosphorylase: LS215_0216; thiamine-phosphate diphosphorylase: LS215_2240.
6) Thiamin monophosphate => Thiamin diphosphate. ATP + Thiamin monophosphate <=> ADP + Thiamin diphosphate (R00617, EC 2.7.4.16). Catalysed by thiamine-monophosphate kinase: LS215_2009.

Reaction sequence 5:
1) IMP => N6-(1,2-Dicarboxyethyl)-AMP. GTP + IMP + L-Aspartate <=> GDP + Orthophosphate + N6-(1,2-Dicarboxyethyl)-AMP (R01135, EC 6.3.4.4). Catalysed by adenylosuccinate synthase: LS215_2005.
2) N6-(1,2-Dicarboxyethyl)-AMP => AMP. N6-(1,2-Dicarboxyethyl)-AMP <=> Fumarate + AMP (R01083, EC 4.3.2.2). Catalysed by adenylosuccinate lyase: LS215_2008.
3) AMP => ADP. ATP + AMP <=> 2 ADP (R00127, EC 2.7.4.3). Catalysed by adenylate kinase: LS215_1539; adenylate kinase: LS215_1772.
4) ADP => ATP. ATP + NDP <=> ADP + Nucleoside triphosphate (R00331, EC 2.7.4.6). Catalysed by nucleoside-diphosphate kinase: LS215_2017.

Reaction sequence 6 (genes listed for only part of it):
1) Uroporphyrinogen III => Precorrin 2. 2 S-Adenosyl-L-methionine + Uroporphyrinogen III <=> 2 S-Adenosyl-L-homocysteine + Precorrin 2 (R03194, EC 2.1.1.107). Catalysed by uroporphyrin-III C-methyltransferase: LS215_0257, LS215_2592.
2) Precorrin 2 => Sirohydrochlorin. Precorrin 2 + NAD+ <=> Sirohydrochlorin + NADH + H+ (R03947, EC 1.3.1.76). Catalysed by precorrin-2 dehydrogenase: LS215_2119.
3) Sirohydrochlorin => Cobalt-sirohydrochlorin. Sirohydrochlorin + Cobalt ion <=> Cobalt-sirohydrochlorin + 2 H+ (R05807, EC 4.99.1.3). Catalysed by sirohydrochlorin cobaltochelatase: LS215_1822.
4) Cobalt-sirohydrochlorin => Cobalt-factor III. Cobalt-sirohydrochlorin + S-Adenosyl-L-methionine <=> Cobalt-factor III + S-Adenosyl-L-homocysteine (R05808, EC 2.1.1.151). Catalysed by precorrin-2/cobalt-factor-2 C20-methyltransferase: LS215_0109.
5) Cobalt-factor III => Cobalt-precorrin 4. S-Adenosyl-L-methionine + Cobalt-factor III + Reduced acceptor <=> S-Adenosyl-L-homocysteine + Cobalt-precorrin 4 + Acceptor (R11580, EC 2.1.1.272). Catalysed by precorrin-3B C17-methyltransferase / cobalt-factor III methyltransferase: LS215_0112.
6) Cobalt-precorrin 4 => Cobalt-precorrin 5A. Cobalt-precorrin 4 + S-Adenosyl-L-methionine <=> Cobalt-precorrin 5A + S-Adenosyl-L-homocysteine (R05810, EC 2.1.1.271). Catalysed by precorrin-4/cobalt-precorrin-4 C11-methyltransferase: LS215_0108.
7) Cobalt-precorrin 5A => Cobalt-precorrin 5B. Cobalt-precorrin 5A + H2O <=> Cobalt-precorrin 5B + Acetaldehyde (R07772, EC 3.7.1.12). Catalysed by cobalt-precorrin 5A hydrolase: LS215_0107, LS215_2161.
8) Cobalt-precorrin 5B => Cobalt-precorrin 6. Cobalt-precorrin 5B + S-Adenosyl-L-methionine <=> Cobalt-precorrin 6 + S-Adenosyl-L-homocysteine (R07773, EC 2.1.1.195). Catalysed by cobalt-precorrin-5B (C1)-methyltransferase: LS215_0111.
9) Cobalt-precorrin 6 => Cobalt-dihydro-precorrin 6. Reaction R05812. No gene is listed for this step.
10) Cobalt-dihydro-precorrin 6 => Cobalt-precorrin 7. Cobalt-dihydro-precorrin 6 + S-Adenosyl-L-methionine <=> Cobalt-precorrin 7 + S-Adenosyl-L-homocysteine + CO2 (R07774, EC 2.1.1.196). Catalysed by cobalt-precorrin-6B (C15)-methyltransferase: LS215_0110.
11) Cobalt-precorrin 7 => Cobalt-precorrin 8. Cobalt-precorrin 7 + S-Adenosyl-L-methionine <=> Cobalt-precorrin 8 + S-Adenosyl-L-homocysteine (R07775, EC 2.1.1.289). Catalysed by cobalt-precorrin-7 (C5)-methyltransferase: LS215_0106.
12) Cobalt-precorrin 8 <=> Cobyrinate (R05814, EC 5.4.99.60). Catalysed by precorrin-8X/cobalt-precorrin-8 methylmutase: LS215_0113.
13) Cobyrinate => Cob(II)yrinate a,c diamide. Cobyrinate + 2 L-Glutamine + 2 ATP + 2 H2O <=> Cob(II)yrinate a,c diamide + 2 L-Glutamate + 2 ADP + 2 Orthophosphate (R05815, EC 6.3.5.11). Catalysed by cobyrinic acid a,c-diamide synthase: LS215_1827.

Reaction sequence 7 (genes listed for only part of it):
1) L-Glutamyl-tRNA(Glu) => (S)-4-Amino-5-oxopentanoate. L-Glutamyl-tRNA(Glu) + NADPH + H+ <=> (S)-4-Amino-5-oxopentanoate + tRNA(Glu) + NADP+ (R04109, EC 1.2.1.70). Catalysed by glutamyl-tRNA reductase: LS215_2118.
2) (S)-4-Amino-5-oxopentanoate => 5-Aminolevulinate. 5-Aminolevulinate <=> (S)-4-Amino-5-oxopentanoate (R02272, EC 5.4.3.8). Catalysed by glutamate-1-semialdehyde 2,1-aminomutase: LS215_2116.
3) 5-Aminolevulinate => Porphobilinogen. 2 5-Aminolevulinate <=> Porphobilinogen + 2 H2O (R00036, EC 4.2.1.24). Catalysed by porphobilinogen synthase: LS215_2117.
4) Porphobilinogen => Hydroxymethylbilane. 4 Porphobilinogen + H2O <=> Hydroxymethylbilane + 4 Ammonia (R00084, EC 2.5.1.61). Catalysed by hydroxymethylbilane synthase: LS215_2115.
5) Hydroxymethylbilane => Uroporphyrinogen III. Hydroxymethylbilane <=> Uroporphyrinogen III + H2O (R03165, EC 4.2.1.75). Catalysed by uroporphyrinogen-III synthase: LS215_2114.
6) Uroporphyrinogen III => Precorrin 2. Reaction R03194 (LS215_0257, LS215_2592), as in step 1 of reaction sequence 6.
7) Precorrin 2 => Sirohydrochlorin. Reaction R03947 (LS215_2119), as in step 2 of reaction sequence 6.
8) Sirohydrochlorin => Siroheme. Reaction R02864. No gene is listed for this step.

Reaction sequence 8 (genes listed for only part of it):
1) Uroporphyrinogen III => Precorrin 2. Reaction R03194 (LS215_0257, LS215_2592), as in step 1 of reaction sequence 6.
2) Precorrin 2 => Precorrin 3A. S-Adenosyl-L-methionine + Precorrin 2 <=> S-Adenosyl-L-homocysteine + Precorrin 3A + H+ (R03948, EC 2.1.1.130). Catalysed by precorrin-2/cobalt-factor-2 C20-methyltransferase: LS215_0109.
3) Precorrin 3A => Precorrin 3B. Reaction R05217. No gene is listed for this step.
4) Precorrin 3B => Precorrin 4. S-Adenosyl-L-methionine + Precorrin 3B <=> S-Adenosyl-L-homocysteine + Precorrin 4 (R05180, EC 2.1.1.131). Catalysed by precorrin-3B C17-methyltransferase / cobalt-factor III methyltransferase: LS215_0112.
5) Precorrin 4 => Precorrin 5. S-Adenosyl-L-methionine + Precorrin 4 <=> S-Adenosyl-L-homocysteine + Precorrin 5 (R05181, EC 2.1.1.133). Catalysed by precorrin-4/cobalt-precorrin-4 C11-methyltransferase: LS215_0108.
6) Precorrin 5 => Precorrin 6X. Reaction R05219. No gene is listed for this step.
7) Precorrin 6X => Precorrin 6Y. Reaction R05150. No gene is listed for this step.
8) Precorrin 6Y => Precorrin 8X. Reaction R05149. No gene is listed for this step.
9) Precorrin 8X <=> Hydrogenobyrinate (R05177, EC 5.4.99.61). Catalysed by precorrin-8X/cobalt-precorrin-8 methylmutase: LS215_0113.
10) Hydrogenobyrinate => Hydrogenobyrinate a,c diamide. Hydrogenobyrinate + 2 L-Glutamine + 2 ATP + 2 H2O <=> Hydrogenobyrinate a,c diamide + 2 Orthophosphate + 2 L-Glutamate + 2 ADP (R05224, EC 6.3.5.9). Catalysed by cobyrinic acid a,c-diamide synthase: LS215_1827.
11) Hydrogenobyrinate a,c diamide => Cob(II)yrinate a,c diamide. Reaction R05227. No gene is listed for this step.

Reaction sequence 9 (genes listed for only part of it):
1) Cob(II)yrinate a,c diamide => Adenosyl cobyrinate a,c diamide. 2 ATP + 2 Cob(II)yrinate a,c diamide + [Reduced NADPH---hemoprotein reductase] <=> 2 Triphosphate + 2 Adenosyl cobyrinate a,c diamide + [Oxidized NADPH---hemoprotein reductase] (R12184, EC 2.5.1.17). Catalysed by cob(I)alamin adenosyltransferase: LS215_1651, LS215_1867.
2) Adenosyl cobyrinate a,c diamide => Adenosyl cobyrinate hexaamide. Adenosyl cobyrinate a,c diamide + 4 L-Glutamine + 4 ATP + 4 H2O <=> Adenosyl cobyrinate hexaamide + 4 L-Glutamate + 4 Orthophosphate + 4 ADP (R05225, EC 6.3.5.10). Catalysed by adenosylcobyric acid synthase: LS215_2296.
3) Adenosyl cobyrinate hexaamide => Adenosyl cobinamide. ATP + Adenosyl cobyrinate hexaamide + (R)-1-Aminopropan-2-ol <=> ADP + Orthophosphate + Adenosyl cobinamide (R07302, EC 6.3.1.10). Catalysed by adenosylcobinamide-phosphate synthase: LS215_2294.
4) Adenosyl cobinamide => Adenosyl cobinamide phosphate. Reaction R05221 or R06558. No gene is listed for this step.
  Alternative to steps 3-4: Adenosyl cobyrinate hexaamide => Adenosyl cobinamide phosphate. Adenosyl cobyrinate hexaamide + D-1-Aminopropan-2-ol O-phosphate + ATP <=> Adenosyl cobinamide phosphate + ADP + Orthophosphate (R06529, EC 6.3.1.10). Catalysed by adenosylcobinamide-phosphate synthase: LS215_2294.
5) Adenosyl cobinamide phosphate => Adenosine-GDP-cobinamide. Reaction R05222. No gene is listed for this step.
6) New starting compound: Dimethylbenzimidazole => N1-(5-Phospho-alpha-D-ribosyl)-5,6-dimethylbenzimidazole. Reaction R04148. No gene is listed for this step.
7) N1-(5-Phospho-alpha-D-ribosyl)-5,6-dimethylbenzimidazole => alpha-Ribazole. Reaction R04594. No gene is listed for this step.
8) Adenosine-GDP-cobinamide + alpha-Ribazole => Cobamide coenzyme. Cobamide coenzyme + GMP <=> Adenosine-GDP-cobinamide + alpha-Ribazole (R05223, EC 2.7.8.26). Catalysed by adenosylcobinamide-GDP ribazoletransferase: LS215_2295.

Reaction sequence 10 (genes listed for only part of it):
1) GTP => 2,5-Diamino-6-(5-phospho-D-ribosylamino)pyrimidin-4(3H)-one. Reaction R00425. No gene is listed for this step.
2) 2,5-Diamino-6-(5-phospho-D-ribosylamino)pyrimidin-4(3H)-one => 2,5-Diamino-6-(5-phospho-D-ribitylamino)pyrimidin-4(3H)-one. 2,5-Diamino-6-(5-phospho-D-ribosylamino)pyrimidin-4(3H)-one + NADH + H+ <=> 2,5-Diamino-6-(5-phospho-D-ribitylamino)pyrimidin-4(3H)-one + NAD+ (R09375, EC 1.1.1.302). Catalysed by 2,5-diamino-6-(ribosylamino)-4(3H)-pyrimidinone 5'-phosphate reductase: LS215_0439. Alternatively: 2,5-Diamino-6-(5-phospho-D-ribosylamino)pyrimidin-4(3H)-one + NADPH + H+ <=> 2,5-Diamino-6-(5-phospho-D-ribitylamino)pyrimidin-4(3H)-one + NADP+ (R09376, EC 1.1.1.302). Catalysed by 2,5-diamino-6-(ribosylamino)-4(3H)-pyrimidinone 5'-phosphate reductase: LS215_0439.
3) 2,5-Diamino-6-(5-phospho-D-ribitylamino)pyrimidin-4(3H)-one => 5-Amino-6-(5'-phospho-D-ribitylamino)uracil. Reaction R09377. No gene is listed for this step.
4) 5-Amino-6-(5'-phospho-D-ribitylamino)uracil => 5-Amino-6-(1-D-ribitylamino)uracil. Reaction R07280. No gene is listed for this step.
5) New starting compound: D-Ribulose 5-phosphate => L-3,4-Dihydroxybutan-2-one 4-phosphate. D-Ribulose 5-phosphate <=> L-3,4-Dihydroxybutan-2-one 4-phosphate + Formate (R07281, EC 4.1.99.12). Catalysed by 3,4-dihydroxy 2-butanone 4-phosphate synthase: LS215_1829.
6) 5-Amino-6-(1-D-ribitylamino)uracil + L-3,4-Dihydroxybutan-2-one 4-phosphate => 6,7-Dimethyl-8-(D-ribityl)lumazine. 5-Amino-6-(1-D-ribitylamino)uracil + L-3,4-Dihydroxybutan-2-one 4-phosphate <=> 6,7-Dimethyl-8-(D-ribityl)lumazine + 2 H2O + Orthophosphate (R04457, EC 2.5.1.78). Catalysed by 6,7-dimethyl-8-ribityllumazine synthase: LS215_1831.
7) 6,7-Dimethyl-8-(D-ribityl)lumazine => Riboflavin. 2 6,7-Dimethyl-8-(D-ribityl)lumazine <=> Riboflavin + 5-Amino-6-(1-D-ribitylamino)uracil (R00066, EC 2.5.1.9). Catalysed by riboflavin synthase: LS215_1830.
8) Riboflavin => FMN. Reaction R00549. No gene is listed for this step.
9) FMN => FAD. Reaction R00161. No gene is listed for this step.

Reaction sequence 11 (genes listed for only part of it):
1) 3-Methyl-2-oxobutanoic acid => 2-Dehydropantoate. 5,10-Methylenetetrahydrofolate + 3-Methyl-2-oxobutanoic acid + H2O <=> Tetrahydrofolate + 2-Dehydropantoate (R01226, EC 2.1.2.11). Catalysed by 3-methyl-2-oxobutanoate hydroxymethyltransferase: LS215_0222.
2) 2-Dehydropantoate => (R)-Pantoate. Reaction R02472. No gene is listed for this step.
3) (R)-Pantoate => (R)-4-Phosphopantoate. ATP + (R)-Pantoate <=> ADP + (R)-4-Phosphopantoate (R09378, EC 2.7.1.169). Catalysed by pantoate kinase: LS215_0220.
4) (R)-4-Phosphopantoate => D-4'-Phosphopantothenate. ATP + (R)-4-Phosphopantoate + beta-Alanine <=> AMP + Diphosphate + D-4'-Phosphopantothenate (R09379, EC 6.3.2.36). Catalysed by 4-phosphopantoate---beta-alanine ligase: LS215_0221.
5) D-4'-Phosphopantothenate => (R)-4'-Phosphopantothenoyl-L-cysteine. CTP + D-4'-Phosphopantothenate + L-Cysteine <=> CMP + Diphosphate + (R)-4'-Phosphopantothenoyl-L-cysteine (R04231, EC 6.3.2.5). Catalysed by phosphopantothenoylcysteine decarboxylase / phosphopantothenate---cysteine ligase: LS215_2035.
6) (R)-4'-Phosphopantothenoyl-L-cysteine => Pantetheine 4'-phosphate. (R)-4'-Phosphopantothenoyl-L-cysteine <=> Pantetheine 4'-phosphate + CO2 (R03269, EC 4.1.1.36). Catalysed by phosphopantothenoylcysteine decarboxylase / phosphopantothenate---cysteine ligase: LS215_2035.
7) Pantetheine 4'-phosphate => Dephospho-CoA. Reaction R03035. No gene is listed for this step.
8) Dephospho-CoA => CoA. GTP + Dephospho-CoA <=> GDP + CoA (R12608, EC 2.7.1.237). Catalysed by GTP-dependent dephospho-CoA kinase: LS215_1816.

Reaction sequence 12 (genes listed for only part of it):
1) L-Aspartate => Iminoaspartate. L-Aspartate + Oxygen <=> Iminoaspartate + Hydrogen peroxide (R00481, EC 1.4.3.16). Catalysed by L-aspartate oxidase: LS215_1315.
2) Iminoaspartate => Quinolinate. Quinolinate + 2 H2O + Orthophosphate <=> Iminoaspartate + Glycerone phosphate (R04292, EC 2.5.1.72). Catalysed by quinolinate synthase: LS215_1314.
3) Quinolinate => Nicotinate D-ribonucleotide. Nicotinate D-ribonucleotide + Diphosphate + CO2 <=> Quinolinate + 5-Phospho-alpha-D-ribose 1-diphosphate (R03348, EC 2.4.2.19). Catalysed by nicotinate-nucleotide pyrophosphorylase (carboxylating): LS215_1316.
4) Nicotinate D-ribonucleotide => Deamino-NAD+. Reaction R03005. No gene is listed for this step.
5) Deamino-NAD+ => NAD+. ATP + Deamino-NAD+ + Ammonia <=> AMP + Diphosphate + NAD+ (R00189, EC 6.3.1.5). Catalysed by NAD+ synthase: LS215_2954.

Reaction sequence 13 (genes listed for only part of it):
1) Siroheme => 12,18-Didecarboxysiroheme. Reaction R12000. No gene is listed for this step.
2) 12,18-Didecarboxysiroheme <=> Fe-coproporphyrin III (R12001). Catalysed by Fe-coproporphyrin III synthase: LS215_0548.
3) Fe-coproporphyrin III => Heme. Fe-coproporphyrin III + 2 S-Adenosyl-L-methionine <=> Heme + 2 CO2 + 2 5'-Deoxyadenosine + 2 L-Methionine (R12002, EC 1.3.98.6). Catalysed by AdoMet-dependent heme synthase: LS215_0549.

Reaction sequence 14 (genes listed for only part of it):
1) Octanoyl-[acp] => [Lipoyl-carrier protein E2]-N6-octanoyl-L-lysine. Reaction R12427. No gene is listed for this step.
2) [Lipoyl-carrier protein E2]-N6-octanoyl-L-lysine => Enzyme N6-(dihydrolipoyl)lysine. [Lipoyl-carrier protein E2]-N6-octanoyl-L-lysine + [Fe-S] cluster scaffold protein carrying a [4Fe-4S]2+ cluster + 2 S-Adenosyl-L-methionine + 2 Reduced [2Fe-2S] ferredoxin + 8 H+ <=> Enzyme N6-(dihydrolipoyl)lysine + [Fe-S] cluster scaffold protein + 2 Hydrogen sulfide + 4 Fe2+ + 2 L-Methionine + 2 5'-Deoxyadenosine + 2 Oxidized [2Fe-2S] ferredoxin (R12423, EC 2.8.1.8). Catalysed by lipoyl synthase: LS215_2377.
3) From the substrate of step 1: Octanoyl-[acp] => [Glycine cleavage system H]-N6-octanoyl-L-lysine. Reaction R12428. No gene is listed for this step.
4) [Glycine cleavage system H]-N6-octanoyl-L-lysine => Dihydrolipoylprotein. [Glycine cleavage system H]-N6-octanoyl-L-lysine + [Fe-S] cluster scaffold protein carrying a [4Fe-4S]2+ cluster + 2 S-Adenosyl-L-methionine + 2 Reduced [2Fe-2S] ferredoxin + 8 H+ <=> Dihydrolipoylprotein + [Fe-S] cluster scaffold protein + 2 Hydrogen sulfide + 4 Fe2+ + 2 L-Methionine + 2 5'-Deoxyadenosine + 2 Oxidized [2Fe-2S] ferredoxin (R12424, EC 2.8.1.8). Catalysed by lipoyl synthase: LS215_2377.

Further reactions:
  L-Glutamate => L-Glutamyl-tRNA(Glu). tRNA(Glu) + L-Glutamate + ATP <=> L-Glutamyl-tRNA(Glu) + Diphosphate + AMP (R05578, EC 6.1.1.17). Catalysed by glutamyl-tRNA synthetase: LS215_2196.
  3-Ketoglutaryl-[acp] methyl ester => 3-Hydroxyglutaryl-[acp] methyl ester. 3-Ketoglutaryl-[acp] methyl ester + NADPH + H+ <=> 3-Hydroxyglutaryl-[acp] methyl ester + NADP+ (R10116, EC 1.1.1.100). Catalysed by 3-oxoacyl-[acyl-carrier protein] reductase: LS215_0086, LS215_0100, LS215_0319, LS215_1336, LS215_2416.
  3-Ketopimeloyl-[acp] methyl ester => 3-Hydroxypimeloyl-[acp] methyl ester. 3-Ketopimeloyl-[acp] methyl ester + NADPH + H+ <=> 3-Hydroxypimeloyl-[acp] methyl ester + NADP+ (R10120, EC 1.1.1.100). Catalysed by 3-oxoacyl-[acyl-carrier protein] reductase: LS215_0086, LS215_0100, LS215_0319, LS215_1336, LS215_2416.
  Adenylyl-[sulfur-carrier protein] => Thiocarboxy-[sulfur-carrier protein]. [Enzyme]-S-sulfanylcysteine + Adenylyl-[sulfur-carrier protein] + Reduced acceptor <=> AMP + Thiocarboxy-[sulfur-carrier protein] + [Enzyme]-cysteine + Acceptor (R07461, EC 2.8.1.4). Catalysed by tRNA uracil 4-sulfurtransferase: LS215_1909.
  Demethylmenaquinol => Menaquinol. Demethylmenaquinol + S-Adenosyl-L-methionine <=> Menaquinol + S-Adenosyl-L-homocysteine (R09736, EC 2.1.1.163). Catalysed by demethylmenaquinone methyltransferase / 2-methoxy-6-polyprenyl-1,4-benzoquinol methylase: LS215_0880, LS215_0979.
  4-Hydroxybenzoate + all-trans-Polyprenyl diphosphate => 4-Hydroxy-3-polyprenylbenzoate. all-trans-Polyprenyl diphosphate + 4-Hydroxybenzoate <=> 4-Hydroxy-3-polyprenylbenzoate + Diphosphate (R05000, EC 2.5.1.39). Catalysed by 4-hydroxybenzoate polyprenyltransferase: LS215_2165.
  4-Hydroxy-3-polyprenylbenzoate => 2-Polyprenylphenol. 2-Polyprenylphenol + CO2 <=> 4-Hydroxy-3-polyprenylbenzoate (R04985, EC 4.1.1.98). Catalysed by 4-hydroxy-3-polyprenylbenzoate decarboxylase: LS215_1426; flavin prenyltransferase: LS215_1796.
  2-Methoxy-6-all-trans-polyprenyl-1,4-benzoquinol => 5-Methoxy-2-methyl-3-(all-trans-polyprenyl)benzene-1,4-diol. S-Adenosyl-L-methionine + 2-Methoxy-6-all-trans-polyprenyl-1,4-benzoquinol <=> S-Adenosyl-L-homocysteine + 5-Methoxy-2-methyl-3-(all-trans-polyprenyl)benzene-1,4-diol (R09737, EC 2.1.1.201). Catalysed by demethylmenaquinone methyltransferase / 2-methoxy-6-polyprenyl-1,4-benzoquinol methylase: LS215_0880, LS215_0979.
  D-Mannose 1-phosphate => GDP-mannose. GTP + D-Mannose 1-phosphate <=> Diphosphate + GDP-mannose (R00885, EC 2.7.7.13). Catalysed by mannose-1-phosphate guanylyltransferase: LS215_1924.
  D-Glucose 1-phosphate => UDP-glucose. UTP + D-Glucose 1-phosphate <=> Diphosphate + UDP-glucose (R00289, EC 2.7.7.9). Catalysed by UTP--glucose-1-phosphate uridylyltransferase: LS215_1018.
  UDP-glucose => UDP-glucuronate. UDP-glucose + H2O + 2 NAD+ <=> UDP-glucuronate + 2 NADH + 2 H+ (R00286, EC 1.1.1.22). Catalysed by UDPglucose 6-dehydrogenase: LS215_1019.
  beta-D-Glucuronoside => D-Glucuronate. H2O + beta-D-Glucuronoside <=> D-Glucuronate + Alcohol (R01478, EC 3.2.1.31). Catalysed by beta-glucuronidase: LS215_2491.
  Tetrahydrofolate => 5,10-Methylenetetrahydrofolate. 5,10-Methylenetetrahydrofolate + Glycine + H2O <=> Tetrahydrofolate + L-Serine (R00945, EC 2.1.2.1). Catalysed by glycine hydroxymethyltransferase: LS215_1691.
  D-Ribose 5-phosphate + D-Glyceraldehyde 3-phosphate + L-Glutamine => Pyridoxal phosphate. D-Ribose 5-phosphate + D-Glyceraldehyde 3-phosphate + L-Glutamine <=> Pyridoxal phosphate + L-Glutamate + 3 H2O + Orthophosphate (R10089, EC 4.3.3.6). Catalysed by pyridoxal 5'-phosphate synthase pdxS subunit: LS215_1667; pyridoxal 5'-phosphate synthase pdxT subunit: LS215_1666.
  Phylloquinone => Phylloquinol. Phylloquinone + NADH + H+ <=> Phylloquinol + NAD+ (R03816, EC 1.6.5.2). Catalysed by NAD(P)H dehydrogenase (quinone): LS215_2380.
  Heme => Heme O. Heme + H2O + trans,trans-Farnesyl diphosphate <=> Heme O + Diphosphate (R07411, EC 2.5.1.141). Catalysed by heme o synthase: LS215_1588.
  GTP => 7,8-Dihydroneopterin 3'-triphosphate. GTP + H2O <=> 7,8-Dihydroneopterin 3'-triphosphate + Formate (R00424, EC 3.5.4.16). Catalysed by GTP cyclohydrolase IA: LS215_1879.
  4-Methyl-5-(2-phosphooxyethyl)thiazole + 4-Amino-5-hydroxymethyl-2-methylpyrimidine diphosphate => Thiamin monophosphate. 4-Amino-5-hydroxymethyl-2-methylpyrimidine diphosphate + 4-Methyl-5-(2-phosphooxyethyl)thiazole <=> Diphosphate + Thiamin monophosphate (R03223, EC 2.5.1.3). Catalysed by hydroxymethylpyrimidine kinase / phosphomethylpyrimidine kinase / thiamine-phosphate diphosphorylase: LS215_0216; thiamine-phosphate diphosphorylase: LS215_2240.
  Menaquinone => Menaquinol. Menaquinone + H+ + NADH <=> Menaquinol + NAD+ (R02964, EC 1.6.5.2). Catalysed by NAD(P)H dehydrogenase (quinone): LS215_2380.
  NAD+ => NADP+. ATP + NAD+ <=> ADP + NADP+ (R00104, EC 2.7.1.23). Catalysed by NAD+ kinase: LS215_0035.
  Thiamine => 5-(2-Hydroxyethyl)-4-methylthiazole + 4-Amino-5-hydroxymethyl-2-methylpyrimidine. Thiamine + H2O <=> 4-Amino-5-hydroxymethyl-2-methylpyrimidine + 5-(2-Hydroxyethyl)-4-methylthiazole + H+ (R02133, EC 3.5.99.2). Catalysed by thiaminase (transcriptional activator TenA): LS215_0023, LS215_2880.
  4-Amino-5-hydroxymethyl-2-methylpyrimidine => 4-Amino-2-methyl-5-(phosphooxymethyl)pyrimidine. ATP + 4-Amino-5-hydroxymethyl-2-methylpyrimidine <=> ADP + 4-Amino-2-methyl-5-(phosphooxymethyl)pyrimidine (R03471, EC 2.7.1.49). Catalysed by hydroxymethylpyrimidine kinase / phosphomethylpyrimidine kinase / thiamine-phosphate diphosphorylase: LS215_0216.
  Enzyme N6-(dihydrolipoyl)lysine <=> Enzyme N6-(lipoyl)lysine. Enzyme N6-(dihydrolipoyl)lysine + NAD+ <=> Enzyme N6-(lipoyl)lysine + NADH + H+ (R07618, EC 1.8.1.4). Catalysed by dihydrolipoyl dehydrogenase: LS215_0778, LS215_1202, LS215_2910.
  L-Methionine => S-Adenosyl-L-methionine. Orthophosphate + Diphosphate + S-Adenosyl-L-methionine <=> ATP + L-Methionine + H2O (R00177, EC 2.5.1.6). Catalysed by S-adenosylmethionine synthetase: LS215_2098.
  Nicotinate => Nicotinate D-ribonucleotide. Nicotinate D-ribonucleotide + Diphosphate + ADP + Orthophosphate <=> Nicotinate + 5-Phospho-alpha-D-ribose 1-diphosphate + ATP + H2O + H+ (R01724, EC 6.3.4.21). Catalysed by nicotinate phosphoribosyltransferase: LS215_1890.
  Cob(I)alamin => Cobamide coenzyme. ATP + Cob(I)alamin <=> Triphosphate + Cobamide coenzyme (R01492, EC 2.5.1.17). Catalysed by cob(I)alamin adenosyltransferase: LS215_1651, LS215_1867.
  5,6,7,8-Tetrahydromethanopterin => Tetrahydrosarcinapterin. ATP + 5,6,7,8-Tetrahydromethanopterin + L-Glutamate <=> ADP + Orthophosphate + Tetrahydrosarcinapterin (R09594, EC 6.3.2.33). Catalysed by tetrahydromethanopterin:alpha-L-glutamate ligase: LS215_0174.
  Reduced FMN => Dimethylbenzimidazole. Reduced FMN + Oxygen <=> Dimethylbenzimidazole + D-Erythrose 4-phosphate + H2O (R09083, EC 1.13.11.79). Catalysed by 5,6-dimethylbenzimidazole synthase: LS215_2909.
  Octanoic acid => [Lipoyl-carrier protein E2]-N6-octanoyl-L-lysine. ATP + Octanoic acid + Lipoyl-carrier protein E2 <=> [Lipoyl-carrier protein E2]-N6-octanoyl-L-lysine + AMP + Diphosphate (R12429, EC 6.3.1.20). Catalysed by lipoate---protein ligase: LS215_1211, LS215_1256, LS215_2376, LS215_2379.

This pathway is Biosynthesis of cofactors - Saccharolobus islandicus L.S.2.15.
KEGG pathway sis01240
Class: Pathway map

Modules complete in this genome:
  Adenine ribonucleotide biosynthesis, IMP => ADP,ATP (M00049)
  De novo pyrimidine biosynthesis, glutamine (+ PRPP) => UMP (M00051)
  Pyrimidine ribonucleotide biosynthesis, UMP => UDP/UTP,CDP/CTP (M00052)
  Molybdenum cofactor biosynthesis, GTP => molybdenum cofactor (M00880)
  Pyridoxal phosphate biosynthesis, R5P + glyceraldehyde-3P + glutamine => pyridoxal-P (M00916)
  Thiamine biosynthesis, archaea, AIR (+ NAD+) => TMP/TPP (M00896)
